One subsystem of GCA_000828055.2 (dienerlab/2026_strain_course), a genome-scale metabolic model of an organism or community that the file does not name: 4 reactions and 16 genes.

reaction | equation | compartment | EC | gene rule | PMID
Choline:(PQQ) 1-oxidoreductase | Choline + Pyrroloquinoline-quinone => Betaine aldehyde + PQQH2 | cytosol | 1.1.99.1 | CP010523_2_3784 | -
p-cumic alcohol:NAD+ oxidoreductase | H2O + Betaine aldehyde + NAD => 2 H+ + NADH + BET | cytosol | 1.2.1.8 | CP010523_2_1108 or CP010523_2_1277 or CP010523_2_2298 or CP010523_2_2304 or CP010523_2_2598 or CP010523_2_2751 or CP010523_2_2806 or CP010523_2_3358 or CP010523_2_3364 or CP010523_2_3783 or CP010523_2_3784 or CP010523_2_3837 or CP010523_2_4123 or CP010523_2_4450 or CP010523_2_4470 or CP010523_2_4575 | -
p-Cumic alcohol:NADP+ oxidoreductase | H2O + Betaine aldehyde + NADP <=> 2 H+ + NADPH + BET | cytosol | 1.2.1.8 | CP010523_2_1108 or CP010523_2_1277 or CP010523_2_2298 or CP010523_2_2304 or CP010523_2_2598 or CP010523_2_2751 or CP010523_2_2806 or CP010523_2_3358 or CP010523_2_3364 or CP010523_2_3783 or CP010523_2_3784 or CP010523_2_3837 or CP010523_2_4123 or CP010523_2_4450 or CP010523_2_4470 or CP010523_2_4575 | -
Choline 1-oxidoreductase | H2O + Betaine aldehyde + Pyrroloquinoline-quinone => H+ + PQQH2 + BET | cytosol | 1.1.99.1 | CP010523_2_3784 | -

Genes: CP010523_2_1108, CP010523_2_1277, CP010523_2_2298, CP010523_2_2304, CP010523_2_2598, CP010523_2_2751, CP010523_2_2806, CP010523_2_3358, CP010523_2_3364, CP010523_2_3783, CP010523_2_3784, CP010523_2_3837, CP010523_2_4123, CP010523_2_4450, CP010523_2_4470, CP010523_2_4575

Subsystem: choline degradation I